AGORA2 Staphylococcus aureus subsp aureus 118: Pyrimidine catabolism
Organism: Staphylococcus aureus subsp aureus 118
10 reactions and 4 genes.

1. DCMP Deaminase (DCMPDA), EC 3.5.4.12
   dCMP + Water + proton <=> dUMP + Ammonium  (cytosol)
   Genes: OOI_RS0107195

2. 5-Nucleotidase (dUMP) (NTD1), EC 3.1.3.5, 3.1.3.89
   dUMP + Water => Deoxyuridine + hydrogenphosphate  (cytosol)
   Genes: OOI_RS0101470

3. 5-Nucleotidase (UMP) (NTD2), EC 3.1.3.5
   Water + UMP => hydrogenphosphate + Uridine  (cytosol)
   Genes: OOI_RS0101470

4. Pyrimidine-Nucleoside Phosphorylase (Uracil) (PYNP2r), EC 2.4.2.2, 2.4.2.3
   hydrogenphosphate + Uridine <=> alpha-D-Ribose 1-phosphate + uracil  (cytosol)
   Genes: OOI_RS0101855

5. pyrimidine nucleoside phosphorylase cytosine (PYNP1r), EC 2.4.2.2
   cytosine + alpha-D-Ribose 1-phosphate <=> Cytidine + hydrogenphosphate  (cytosol)
   Genes: OOI_RS0101855

6. Cytidine Deaminase (CYTD), EC 3.5.4.5
   Cytidine + Water + proton => Ammonium + Uridine  (cytosol)
   Genes: OOI_RS0107300

7. 5-Nucleotidase (dCMP) (NTD3), EC 3.1.3.5, 3.1.3.89
   dCMP + Water => Deoxycytidine + hydrogenphosphate  (cytosol)
   Genes: OOI_RS0101470

8. Deoxycytidine Deaminase (DCYTD), EC 3.5.4.5
   Deoxycytidine + Water + proton => Deoxyuridine + Ammonium  (cytosol)
   Genes: OOI_RS0107300

9. 5-Nucleotidase (CMP) (NTD4), EC 3.1.3.5, 3.1.3.91
   CMP + Water => Cytidine + hydrogenphosphate  (cytosol)
   Genes: OOI_RS0101470

10. 5-Nucleotidase (dTMP) (NTD5), EC 3.1.3.35, 3.1.3.5, 3.1.3.89
   dTMP + Water => hydrogenphosphate + Thymidine  (cytosol)
   Genes: OOI_RS0101470

Genes: OOI_RS0107300, OOI_RS0107195, OOI_RS0101470, OOI_RS0101855